glutathione-glutaredoxin redox reactions in an organism or community that the file does not name
Subsystem of Fischerella-sp-NIES-3754 (paromita98/RECONSTRUCTION-OF-GENOME-SCALE-METABOLIC-MODEL), a genome-scale metabolic model of an organism or community that the file does not name. It holds 3 reactions.

reaction | equation | compartment | EC | gene rule | PMID
rxn06256_c0: Glutathione:protein-disulfide oxidoreductase | 2 GSH + Insulin <=> Oxidized glutathione + Insulin dithiol | cytosol | 1.8.4.2 | - | -
rxn06527_c0: Glutathione:protein-disulfide oxidoreductase | Oxidized glutathione + Protein dithiol <=> 2 GSH + Protein disulfide | cytosol | 1.8.4.2 | - | -
rxn08670_c0: glutaredoxin reductase | 2 GSH + glutaredoxin (oxidized) <=> Oxidized glutathione + glutaredoxin (reduced) | cytosol | 1.8.4.2 | - | -